One subsystem of Path2Models BMID000000142623, a genome-scale metabolic model of Staphylococcus aureus subsp. aureus T0131: 22 reactions and 20 genes.
The model assigns no subsystems; reactions are grouped by the KEGG pathway of their KEGG reaction, so a group may be only a fragment of its pathway. Arrows are two-way because the pipeline did not curate directions.

1. D-fructose-1,6-bisphosphate D-glyceraldehyde-3-phosphate-lyase (glycerone-phosphate-forming), EC 4.1.2.13
   D-fructofuranose 1,6-bisphosphate(4-) <=> D-glyceraldehyde 3-phosphate + glycerone phosphate  (intracellular)
   Genes: SAT0131_02288 or SAT0131_02838
   KEGG R01068, R01070

2. 2-deoxy-D-ribose-5-phosphate acetaldehyde-lyase (D-glyceraldehyde-3-phosphate-forming), EC 4.1.2.4
   D-glyceraldehyde 3-phosphate + acetaldehyde <=> 2-deoxy-D-ribofuranose 5-phosphate(2-)  (intracellular)
   Genes: SAT0131_00127 or SAT0131_02302
   KEGG R01066

3. R02750, EC 2.7.1.15
   H(+) + 2-deoxy-D-ribofuranose 5-phosphate(2-) + ADP <=> ATP + Deoxyribose  (intracellular)
   Genes: SAT0131_00263
   KEGG R02750

4. 2-deoxy-D-ribose 1-phosphate 1,5-phosphomutase, EC 5.4.2.7
   2-deoxy-alpha-D-ribose 1-phosphate(2-) <=> 2-deoxy-D-ribofuranose 5-phosphate(2-)  (intracellular)
   Genes: SAT0131_00128
   KEGG R02749

5. Sedoheptulose-7-phosphate:D-glyceraldehyde-3-phosphate glycolaldehyde transferase, EC 2.2.1.1
   sedoheptulose 7-phosphate(2-) + D-glyceraldehyde 3-phosphate <=> D-xylulose 5-phosphate(2-) + D-ribose 5-phosphate  (intracellular)
   Genes: SAT0131_01413
   KEGG R01641

6. ATP:D-ribose-5-phosphate diphosphotransferase, EC 2.7.6.1
   H(+) + AMP + 5-phosphoribosyl diphosphate <=> ATP + D-ribose 5-phosphate  (intracellular)
   Genes: SAT0131_00546
   KEGG R01049

7. D-Ribose 1,5-phosphomutase, EC 5.4.2.2, 5.4.2.7
   alpha-D-ribose 1-phosphate(2-) <=> D-ribose 5-phosphate  (intracellular)
   Genes: SAT0131_00128 or SAT0131_02687
   KEGG R01057

8. ATP:D-ribose 5-phosphotransferase, EC 2.7.1.15
   H(+) + ADP + D-ribose 5-phosphate <=> ATP + beta-D-ribose  (intracellular)
   Genes: SAT0131_00263
   KEGG R01051

9. D-ribose-5-phosphate aldose-ketose-isomerase, EC 5.3.1.20, 5.3.1.6
   D-ribulose 5-phosphate(2-) <=> D-ribose 5-phosphate  (intracellular)
   Genes: SAT0131_02521
   KEGG R01056

10. D-Ribulose-5-phosphate 3-epimerase, EC 5.1.3.1
   D-xylulose 5-phosphate(2-) <=> D-ribulose 5-phosphate(2-)  (intracellular)
   Genes: SAT0131_01271
   KEGG R01529

11. 6-phospho-D-gluconate:NADP+ 2-oxidoreductase (decarboxylating), EC 1.1.1.-, 1.1.1.44
   CO(2) + D-ribulose 5-phosphate(2-) + NADPH <=> 6-phosphonatooxy-D-gluconate + NADP(+)  (intracellular)
   Genes: SAT0131_01604
   KEGG R01528

12. ATP:D-Gluconate 6-phosphotransferase, EC 2.7.1.12
   H(+) + 6-phosphonatooxy-D-gluconate + ADP <=> ATP + D-gluconate  (intracellular)
   Genes: SAT0131_02704
   KEGG R01737

13. D-glucose-6-phosphate:NADP+ 1-oxidoreductase, EC 1.1.1.49
   H(+) + 6-O-phosphono-D-glucono-1,5-lactone + NADPH <=> NADP(+) + beta-D-glucose 6-phosphate(2-)  (intracellular)
   Genes: SAT0131_01599
   KEGG R00835, R02736

14. alpha-D-Glucose 6-phosphate ketol-isomerase, EC 5.1.3.15, 5.3.1.9
   alpha-D-glucose 6-phosphate(2-) <=> beta-D-glucose 6-phosphate(2-)  (intracellular)
   Genes: SAT0131_00995
   KEGG R02739

15. D-arabino-hex-3-ulose-6-phosphate formaldehyde-lyase (D-ribulose-5-phosphate-forming), EC 4.1.2.-, 4.1.2.43
   D-ribulose 5-phosphate(2-) + formaldehyde <=> D-arabino-hex-3-ulose 6-phosphate(2-)  (intracellular)
   Genes: SAT0131_00631
   KEGG R05338

16. D-arabino-hex-3-ulose-6-phosphate isomerase, EC 5.3.1.27
   beta-D-fructofuranose 6-phosphate(2-) <=> D-arabino-hex-3-ulose 6-phosphate(2-)  (intracellular)
   Genes: SAT0131_00632
   KEGG R05339, R09780

17. D-Fructose 6-phosphate:D-glyceraldehyde-3-phosphate glycolaldehyde transferase, EC 2.2.1.1
   D-xylulose 5-phosphate(2-) + D-erythrose 4-phosphate(2-) <=> D-glyceraldehyde 3-phosphate + beta-D-fructofuranose 6-phosphate(2-)  (intracellular)
   Genes: SAT0131_01413
   KEGG R01067, R01830

18. sedoheptulose-7-phosphate:D-glyceraldehyde-3-phosphate glyceronetransferase, EC 2.2.1.2
   D-erythrose 4-phosphate(2-) + beta-D-fructofuranose 6-phosphate(2-) <=> sedoheptulose 7-phosphate(2-) + D-glyceraldehyde 3-phosphate  (intracellular)
   Genes: SAT0131_01896
   KEGG R01827, R08575

19. ATP:D-fructose-6-phosphate 1-phosphotransferase, EC 2.7.1.11
   H(+) + D-fructofuranose 1,6-bisphosphate(4-) + ADP <=> ATP + beta-D-fructofuranose 6-phosphate(2-)  (intracellular)
   Genes: SAT0131_01802 or SAT0131_02718
   KEGG R00756, R04779

20. D-Fructose-1,6-bisphosphate 1-phosphohydrolase, EC 3.1.3.11
   H2O + D-fructofuranose 1,6-bisphosphate(4-) <=> beta-D-fructofuranose 6-phosphate(2-) + phosphate  (intracellular)
   Genes: SAT0131_02718 or SAT0131_01802
   KEGG R00762, R04780

21. alpha-D-Glucose 6-phosphate ketol-isomerase, EC 5.3.1.9
   beta-D-fructofuranose 6-phosphate(2-) <=> alpha-D-glucose 6-phosphate(2-)  (intracellular)
   Genes: SAT0131_00995
   KEGG R02740

22. ADP:D-fructose-6-phosphate 1-phosphotransferase, EC 2.7.1.146
   H(+) + AMP + D-fructofuranose 1,6-bisphosphate(4-) <=> ADP + beta-D-fructofuranose 6-phosphate(2-)  (intracellular)
   Genes: SAT0131_01802 or SAT0131_02718
   KEGG R05805, R09084

Subsystem: Pentose phosphate pathway